One subsystem of BiGGr 562_58213, a genome-scale metabolic model of Escherichia coli (genome 562.58213): 9 reactions and 23 genes.
The model file names no subsystems; reactions are grouped by the subsystem or pathway that their identifiers have in BiGG, VMH, KEGG or MetaCyc, so a group may be only a fragment of its pathway.

- acetate + ATP(4-) <-> acetyl phosphate(2-) + ADP(3-) in the cytosol. acetate kinase (EC 2.7.2.1, 2.7.2.15), encoded by KAMOBLFA_01429 or KAMOBLFA_01937 or KAMOBLFA_00594.
- acetyl-CoA(4-) + phosphate <-> acetyl phosphate(2-) + coenzyme A(4-) in the cytosol. phosphotransacetylase (EC 2.3.1.8), encoded by KAMOBLFA_01428 or KAMOBLFA_01294.
- acetaldehyde + coenzyme A(4-) + NAD(1-) <-> acetyl-CoA(4-) + hydron + NADH(2-) in the cytosol. acetaldehyde dehydrogenase (acetylating) (EC 1.2.1.10), encoded by KAMOBLFA_02437.
- ethanol + NAD(1-) <-> acetaldehyde + hydron + NADH(2-) in the cytosol. alcohol dehydrogenase (ethanol) (EC 1.1.1.1, 1.1.1.71), encoded by KAMOBLFA_02437 or KAMOBLFA_02255.
- hydron + oxaloacetate(2-) -> CO2 + pyruvate in the cytosol. oxaloacetate decarboxylase (EC 1.1.1.38, 1.1.1.40, 4.1.1.3), encoded by KAMOBLFA_01936.
- coenzyme A(4-) + pyruvate -> acetyl-CoA(4-) + formate in the cytosol. pyruvate formate lyase (EC 2.3.1.54), encoded by (KAMOBLFA_02839 and KAMOBLFA_02838) or (KAMOBLFA_02839 and KAMOBLFA_00595) or (KAMOBLFA_04223 and KAMOBLFA_04222) or (KAMOBLFA_02839 and KAMOBLFA_02838 and KAMOBLFA_01185).
- formate + hydron -> CO2 + dihydrogen in the cytosol. Formate-hydrogen lyase, encoded by KAMOBLFA_04069 and KAMOBLFA_01051 and KAMOBLFA_01050 and KAMOBLFA_01049 and KAMOBLFA_01053 and KAMOBLFA_01052 and KAMOBLFA_01054. Closed in the default model.
- (R)-lactate + NAD(1-) <-> hydron + NADH(2-) + pyruvate in the cytosol. D-lactate dehydrogenase (EC 1.1.1.28), encoded by KAMOBLFA_02323.
- acetate + ATP(4-) + coenzyme A(4-) -> acetyl-CoA(4-) + adenosine 5'-monophosphate(2-) + diphosphate(3-) in the cytosol. acetyl-CoA synthetase (EC 6.2.1.1), encoded by KAMOBLFA_04085.

Subsystem: Pyruvate metabolism